Lysine biosynthesis in Cryptobacterium curtum DSM 15641
Subsystem of KBase model GCF_000023845.1, a genome-scale metabolic model of Cryptobacterium curtum DSM 15641. It holds 6 reactions and 3 genes.
The model file names no subsystems; reactions are grouped by the subsystem or pathway that their identifiers have in BiGG, VMH, KEGG or MetaCyc, so a group may be only a fragment of its pathway.

1. UDP-N-acetylmuramoyl-L-alanyl-D-glutamate:(L)-meso-2,6-diaminoheptanedioate gamma-ligase (ADP-forming) (rxn02011_c0), EC 6.3.2.13
   ATP + meso-2,6-Diaminopimelate + UDP-N-acetylmuramoyl-L-alanyl-D-glutamate -> ADP + Phosphate + H+ + UDP-N-acetylmuramoyl-L-alanyl-D-gamma-glutamyl-meso-2-6-diaminopimelate  (cytosol)
   Genes: CCUR_RS04710

2. UDP-N-acetylmuramoyl-L-alanyl-D-glutamyl-meso-2,6-diaminoheptanedioate:D-alanyl-D-alanine ligase(ADP-forming) (rxn03164_c0), EC 6.3.2.10, 6.3.2.15
   ATP + Ala-Ala + UDP-N-acetylmuramoyl-L-alanyl-D-gamma-glutamyl-meso-2-6-diaminopimelate -> ADP + Phosphate + H+ + UDP-N-acetylmuramoyl-L-alanyl-D-glutamyl-6-carboxy-L-lysyl-D-alanyl- D-alanine  (cytosol)

3. meso-2,6-diaminoheptanedioate:NADP+ oxidoreductase (deaminating) (rxn01991_c0), EC 1.4.1.16
   H2O + NADP + meso-2,6-Diaminopimelate <-> NADPH + NH3 + H+ + L-2-Amino-6-oxopimelate  (cytosol)
   Genes: CCUR_RS06775

4. rxn03012 (rxn03012_c0), EC 3.5.99.-
   L-2-Amino-6-oxopimelate <-> H2O + H+ + tetrahydrodipicolinate  (cytosol)

5. meso-2,6-diaminoheptanedioate carboxy-lyase (L-lysine-forming) (rxn00313_c0), EC 4.1.1.20
   H+ + meso-2,6-Diaminopimelate -> CO2 + L-Lysine  (cytosol)
   Genes: CCUR_RS00810

6. 2,3,4,5-Tetrahydrodipicolinate:NADP+ oxidoreductase (rxn02929_c0), EC 1.3.1.26
   NADPH + H+ + Dihydrodipicolinate -> NADP + tetrahydrodipicolinate  (cytosol)